AGORA 1.03 Butyricimonas virosa DSM 23226: Urea cycle
Organism: Butyricimonas virosa DSM 23226
8 reactions and 11 genes.

1. Acetylornithine deacetylase, reversible
   N(2)-acetyl-L-ornithine + H2O <-> acetate + Ornithine  (cytosol)
   Genes: g.207074.CDS.1765 or (g.207074.CDS.2595 or g.207074.CDS.1974)

2. L Citrulline N5 carbamoyldihydrolase
   L-citrulline + H2O + 2 H+ <-> CO2 + Ammonium + Ornithine  (cytosol)
   Genes: g.207074.CDS.2762 or g.207074.CDS.1682

3. ornithine carbamoyltransferase, EC 2.1.3.3
   Carbamoyl phosphate + Ornithine <-> L-citrulline + H+ + phosphate  (cytosol)
   Genes: g.207074.CDS.3453

4. Ornithine Decarboxylase, EC 4.1.1.17
   H+ + Ornithine -> CO2 + Putrescine  (cytosol)
   Genes: g.207074.CDS.3853

5. N-acetyl-g-glutamyl-phosphate reductase, EC 1.2.1.38
   2-acetamido-5-oxopentanoate + NADP+ + phosphate <-> N-acetyl-L-gamma-glutamyl phosphate(3-) + H+ + NADPH  (cytosol)
   Genes: g.207074.CDS.1220

6. Arginase, EC 3.5.3.1
   L-argininium(1+) + H2O -> Ornithine + Urea  (cytosol)
   Genes: g.207074.CDS.434 or g.207074.CDS.380

7. L-Glutamate 5-Semialdehyde Dehydratase (Spontaneous)
   L-Glutamate 5-semialdehyde -> 1-Pyrroline-5-carboxylate + H2O + H+  (cytosol)
   Genes: unknown gene

8. 2-Oxoglutaramate Amidohydrolase, EC 3.5.1.111, 3.5.1.3
   2-oxoglutaramate + H2O -> 2-Oxoglutarate + Ammonium  (cytosol)
   Genes: g.207074.CDS.1322

Genes: g.207074.CDS.1765, g.207074.CDS.2595, g.207074.CDS.1974, g.207074.CDS.1220, g.207074.CDS.434, g.207074.CDS.380, g.207074.CDS.2762, g.207074.CDS.1682, g.207074.CDS.3453, g.207074.CDS.3853, g.207074.CDS.1322